# Sulfoquinovose metabolism - Aureimonas sp. OT7
KEGG pathway aala00566
Organism: Aureimonas sp. OT7 (Prokaryotes > Bacteria > Alphaproteobacteria > Aureimonas)
Derived from the reference map by orthology, which does not show that the pathway is active here.

Reactions:
* UDP-glucose => UDP-6-sulfoquinovose. UDP-glucose + Sulfite <=> UDP-6-sulfoquinovose + H2O (R05775, EC 3.13.1.1). Catalysed by UDP-sulfoquinovose synthase: IGS74_02535.
* (2R)-3-Sulfolactate <=> 3-Sulfopyruvate. (2R)-3-Sulfolactate + NAD+ <=> 3-Sulfopyruvate + NADH + H+ (R07136, EC 1.1.1.37). Catalysed by malate dehydrogenase: mdh (IGS74_01930).
